170187.11 (emmamglass/PATHGENN): Pentose and glucuronate interconversions
Organism: Streptococcus pneumoniae TIGR4
7 reactions and 7 genes.
The model file names no subsystems; reactions are grouped by the subsystem or pathway that their identifiers have in BiGG, VMH, KEGG or MetaCyc, so a group may be only a fragment of its pathway.
Identifiers like spn:SP_1270 are KEGG genes, often of other species, which seem to stand in for this genome's matching genes.

reaction | equation | compartment | EC | gene rule | PMID
rxn01113_c: D-Ribitol-5-phosphate:NADP+ 2-oxidoreductase | Ribitol 5-phosphate + NADP <-> D-Ribulose5-phosphate + NADPH + H+ | cytosol | 1.1.1.137, 1.1.1.405 | spn:SP_1270 | -
rxn02089_c: CTP:D-ribitol-5-phosphate cytidylyltransferase | CTP + Ribitol 5-phosphate <-> CDP-ribitol + PPi | cytosol | 2.7.7.40 | spn:SP_1271 | -
rxn01124_c: 2-Dehydro-3-deoxy-D-gluconate:NAD+ 5-oxidoreductase | 2-keto-3-deoxygluconate + NAD <-> 2,5-Diketo-3-deoxy-D-gluconate + NADH + H+ | cytosol | 1.1.1.125, 1.1.1.127 | cate:C2869_03890 | -
rxn04928_c: 3-dehydro-L-gulonate-6-phosphate carboxy-lyase | 3-keto-L-gulonate-6-phosphate + H+ -> L-Xylulose 5-phosphate + CO2 | cytosol | 4.1.1.85 | spn:SP_2035 | -
rxn33862_c: Ribulose Phosphate 3 Epimerase | L-ribulose-5-phosphate <-> L-Xylulose 5-phosphate | cytosol | 5.-.-.-, 5.1.3.1, 5.1.3.22 | spn:SP_2034 | -
rxn04082_c: L-ribulose-5-phosphate 4-epimerase | L-ribulose-5-phosphate <-> D-Xylulose5-phosphate | cytosol | 5.1.3.4 | snp:SPAP_2059 | -
rxn38117_c: GALU | UTP + Glucose-1-phosphate <-> PPi + UDP-glucose | cytosol | 2.7.7.9 | spn:SP_2092 | -

Genes: spn:SP_1270, spn:SP_1271, cate:C2869_03890, spn:SP_2035, snp:SPAP_2059, spn:SP_2034, spn:SP_2092